Aminobenzoate degradation in Lactiplantibacillus plantarum
Subsystem of Lactobacillus plantarum strain SNU.Lp177 (Tjmoutinho/Lactobacillus), a genome-scale metabolic model of Lactiplantibacillus plantarum. It holds 3 reactions and 2 genes.
The model file names no subsystems; reactions are grouped by the subsystem or pathway that their identifiers have in BiGG, VMH, KEGG or MetaCyc, so a group may be only a fragment of its pathway.

1. Acylamide aminohydrolase (rxn03869_c), EC 3.5.1.4
   H2O + Benzamide → NH3 + Benzoate  (cytosol)
   Genes: 1590_._151_._peg_._1433

2. rxn03721 (rxn03721_c), EC 3.1.8.1
   H2O + DNTP ⇌ H+ + PNP + DETP  (cytosol)
   Genes: 1590_._151_._peg_._875

3. rxn03837 (rxn03837_c), EC 3.1.8.1
   H2O + Paraoxon ⇌ H+ + PNP + Diethylphosphoric acid  (cytosol)
   Genes: 1590_._151_._peg_._875

Genes: 1590_._151_._peg_._1433, 1590_._151_._peg_._875